Path2Models BMID000000140853: Stilbenoid, diarylheptanoid and gingerol biosynthesis
Organism: Solibacter usitatus (strain Ellin6076)
2 reactions and 3 genes.
The model assigns no subsystems; reactions are grouped by the KEGG pathway of their KEGG reaction, so a group may be only a fragment of its pathway. Arrows are two-way because the pipeline did not curate directions.

- H(+) + S-adenosyl-L-homocysteine + feruloyl-CoA <-> S-adenosyl-L-methionine + caffeoyl-CoA in the intracellular. S-Adenosyl-L-methionine:caffeoyl-CoA 3-O-methyltransferase (EC 2.1.1.104), encoded by Acid_6458 or MetaCyc_GHSK_6507_MONOMER.
- piceatannol <-> trans-resveratrol in the intracellular. R04257 (EC 1.14.-.-), encoded by Acid_2780.